One subsystem of MegaModel for ASV00002 from 166 GCFs (ModelSEED/ProjectNotebooks), a genome-scale metabolic model of an organism or community that the file does not name: 72 reactions and 149 genes.
The model file names no subsystems; reactions are grouped by the subsystem or pathway that their identifiers have in BiGG, VMH, KEGG or MetaCyc, so a group may be only a fragment of its pathway.

- Phosphoenolpyruvate [cytosol] + N-acetyl-D-glucosamine [extracellular space] → N-acetyl-D-glucosamine 6-phosphate(2-) [cytosol] + Pyruvate [cytosol]. N-Acetyl-D-glucosamine transport via PEP:Pyr PTS (EC 2.7.1.69), encoded by EFSG_RS16450 and EFSG_RS17075 and unknown gene and EFSG_RS17075.
- (R)-Acetoin [extracellular space] ⇌ (R)-Acetoin [cytosol]. R acetoin diffusion, no gene assigned.
- Arbutin [extracellular space] + Phosphoenolpyruvate [cytosol] → Arbutin 6-phosphate [cytosol] + Pyruvate [cytosol]. arbutin transport via PEP:Pyr PTS, encoded by (EFSG_RS07955 or EFSG_RS06720) and (EFSG_RS07955 or EFSG_RS06720) and EFSG_RS16450 and unknown gene and (EFSG_RS07955 or EFSG_RS06720).
- L-arabinose [extracellular space] + ATP [cytosol] + H2O [cytosol] → ADP [cytosol] + L-arabinose [cytosol] + H+ [cytosol] + phosphate [cytosol]. L-arabinose transport via ABC system (EC 3.6.3.17), encoded by (EFSG_RS18550 and EFSG_RS18555 and EFSG_RS18545) or EFSG_RS15190 or EFSG_RS11610 or EFSG_RS17115 or EFSG_RS17110 or EFSG_RS11605 or EFSG_RS11600 or EFSG_RS17105.
- L-arabinose [extracellular space] + H+ [extracellular space] ⇌ L-arabinose [cytosol] + H+ [cytosol]. L-arabinose transport via proton symport, encoded by EFSG_RS14840.
- Arsenobetaine [extracellular space] + ATP [cytosol] + H2O [cytosol] → Arsenobetaine [cytosol] + ADP [cytosol] + H+ [cytosol] + phosphate [cytosol]. arsenobetaine transport in via ABC system, encoded by EFSG_RS14660 and EFSG_RS14660 and EFSG_RS14655.
- Cadmium [cytosol] + ATP [cytosol] + H2O [cytosol] → Cadmium [extracellular space] + ADP [cytosol] + H+ [cytosol] + phosphate [cytosol]. cadmium transport out via ABC system (EC 3.6.3.3, 3.6.3.46), encoded by EFSG_RS08285 or EFSG_RS16590 or EFSG_RS11460 or EFSG_RS08290 or EFSG_RS08260.
- Choline [extracellular space] + ATP [cytosol] + H2O [cytosol] → Choline [cytosol] + ADP [cytosol] + H+ [cytosol] + phosphate [cytosol]. choline transport via ABC system, encoded by EFSG_RS12980 and EFSG_RS12985 and EFSG_RS12990 and EFSG_RS12975.
- Co2+ [cytosol] ⇌ Co2+ [extracellular space]. cobalt transport in/out via permease (no H+), encoded by EFSG_RS15935 or EFSG_RS19240.
- L-Carnitine [extracellular space] + ATP [cytosol] + H2O [cytosol] → L-Carnitine [cytosol] + ADP [cytosol] + H+ [cytosol] + phosphate [cytosol]. L-carnitine transport via ABC system, encoded by EFSG_RS12985 and EFSG_RS12990 and EFSG_RS12975 and EFSG_RS12980.
- crotonobetaine [extracellular space] + ATP [cytosol] + H2O [cytosol] → crotonobetaine [cytosol] + ADP [cytosol] + H+ [cytosol] + phosphate [cytosol]. Crotono-betaine ABC transport, encoded by EFSG_RS14655 and EFSG_RS14660 and EFSG_RS14660.
- D-alanine [extracellular space] + H+ [extracellular space] ⇌ D-alanine [cytosol] + H+ [cytosol]. D-Alanine Transport via Proton Symport, encoded by EFSG_RS13170 or (unknown gene and EFSG_RS13170).
- ATP [cytosol] + Fe2+ [extracellular space] + H2O [cytosol] → Fe2+ [cytosol] + ADP [cytosol] + H+ [cytosol] + phosphate [cytosol]. iron (II) transport via ABC system, encoded by EFSG_RS14640 or WP_002310028.1.
- ATP [cytosol] + Fe3+ [extracellular space] + H2O [cytosol] → Fe3+ [cytosol] + ADP [cytosol] + H+ [cytosol] + phosphate [cytosol]. iron (III) transport via ABC system (EC 3.6.3.30), no gene assigned.
- ATP [cytosol] + Ferrichrome [extracellular space] + H2O [cytosol] → Ferrichrome [cytosol] + ADP [cytosol] + H+ [cytosol] + phosphate [cytosol]. Ferrichrome transport via ABC module, encoded by EFSG_RS13435 and EFSG_RS13425 and EFSG_RS13420.
- Folate [extracellular space] + H+ [extracellular space] ⇌ Folate [cytosol] + H+ [cytosol]. Folate Transport via Proton Symport, no gene assigned.
- D-Fructose [extracellular space] + Phosphoenolpyruvate [cytosol] → D-Fructose 1-phosphate [cytosol] + Pyruvate [cytosol]. D-fructose transport via PEP:Pyr PTS, encoded by unknown gene and (EFSG_RS14595 or EFSG_RS09595 or EFSG_RS14590 or EFSG_RS14580 or EFSG_RS14585) and (EFSG_RS14580 or EFSG_RS14590 or EFSG_RS09595 or EFSG_RS14595) and EFSG_RS16450 and (EFSG_RS14580 or EFSG_RS09595 or EFSG_RS14590 or EFSG_RS14595).
- galactitol [extracellular space] + Phosphoenolpyruvate [cytosol] → Galactitol 1-phosphate [cytosol] + Pyruvate [cytosol]. Galactitol transport via PEP:Pyr PTS, encoded by EFSG_RS12370 and unknown gene and EFSG_RS12375 and EFSG_RS16450 and EFSG_RS12380.
- ATP [cytosol] + D-Galactose [extracellular space] + H2O [cytosol] → ADP [cytosol] + D-Galactose [cytosol] + H+ [cytosol] + phosphate [cytosol]. D-galactose transport via ABC system (EC 3.6.3.17), no gene assigned.
- D-Glucosamine [extracellular space] + Phosphoenolpyruvate [cytosol] → D-Glucosamine 6-phosphate [cytosol] + Pyruvate [cytosol]. D-glucosamine transport via PEP:Pyr PTS, encoded by unknown gene and EFSG_RS16450.
- ATP [cytosol] + gamma-butyrobetaine [extracellular space] + H2O [cytosol] → gamma-butyrobetaine [cytosol] + ADP [cytosol] + H+ [cytosol] + phosphate [cytosol]. gbbtn[c] ABC transport, encoded by EFSG_RS14655 and EFSG_RS14660 and EFSG_RS14660.
- ATP [cytosol] + D-glucose [extracellular space] + H2O [cytosol] → ADP [cytosol] + D-glucose [cytosol] + H+ [cytosol] + phosphate [cytosol]. D-glucose transport via ABC system (EC 3.6.3.17), encoded by (EFSG_RS18545 and EFSG_RS18555 and EFSG_RS18550) or EFSG_RS15190.
- D-glucose [extracellular space] + Phosphoenolpyruvate [cytosol] → D-Glucose 6-phosphate [cytosol] + Pyruvate [cytosol]. D-glucose transport via PEP:Pyr PTS, encoded by unknown genes and EFSG_RS16450 and unknown gene) or ((EFSG_RS19495 or EFSG_RS18155 or EFSG_RS12545) and (EFSG_RS12545 or EFSG_RS19495 or EFSG_RS18155)).
- ATP [cytosol] + L-glutamine [extracellular space] + H2O [cytosol] → ADP [cytosol] + L-glutamine [cytosol] + H+ [cytosol] + phosphate [cytosol]. L-glutamine transport via ABC system (EC 3.6.3.21), encoded by unknown gene and EFSG_RS11305 and unknown gene.
- ATP [cytosol] + glycine betaine [extracellular space] + H2O [cytosol] → glycine betaine [cytosol] + ADP [cytosol] + H+ [cytosol] + phosphate [cytosol]. Glycine betaine transport via ABC system, encoded by (EFSG_RS14660 and EFSG_RS14655 and EFSG_RS14660) or EFSG_RS11860 or EFSG_RS11865 or EFSG_RS14655.
- ATP [cytosol] + Gly-Cys [extracellular space] + H2O [cytosol] → ADP [cytosol] + Gly-Cys [cytosol] + H+ [cytosol] + phosphate [cytosol]. Gly-Cys ABC transporter, encoded by EFSG_RS13495 or EFSG_RS15130 or EFSG_RS13855 or EFSG_RS13865 or EFSG_RS15120 or EFSG_RS13485 or EFSG_RS15125 or EFSG_RS13860 or EFSG_RS13500 or EFSG_RS13875 or EFSG_RS13480 or EFSG_RS15110.
- ATP [cytosol] + Glycyl-L-tyrosine [extracellular space] + H2O [cytosol] → ADP [cytosol] + Glycyl-L-tyrosine [cytosol] + H+ [cytosol] + phosphate [cytosol]. Glycyl-L-tyrosine transport via ABC system, encoded by EFSG_RS13855 or EFSG_RS15130 or EFSG_RS13495 or EFSG_RS13865 or EFSG_RS13485 or EFSG_RS15120 or EFSG_RS13860 or EFSG_RS15125 or EFSG_RS13500 or EFSG_RS13875 or EFSG_RS13480 or EFSG_RS15110.
- ATP [cytosol] + H2O [cytosol] + Protoheme [extracellular space] → Protoheme [cytosol] + ADP [cytosol] + H+ [cytosol] + phosphate [cytosol]. Heme transport via ABC system (EC 3.6.3.41), no gene assigned.
- H+ [extracellular space] + L-isoleucine [extracellular space] ⇌ H+ [cytosol] + L-isoleucine [cytosol]. L-isoleucine reversible transport via proton symport, encoded by EFSG_RS08010 or EFSG_RS13180.
- Lactose [extracellular space] + Phosphoenolpyruvate [cytosol] → Lactose 6-phosphate [cytosol] + Pyruvate [cytosol]. Lactose transport via PEP:Pyr PTS (EC 2.8.3.1), encoded by EFSG_RS19295 or EFSG_RS13385 or EFSG_RS13390 or EFSG_RS19290 or EFSG_RS13385 or EFSG_RS19295.
- ATP [cytosol] + H2O [cytosol] + Lactose [extracellular space] → ADP [cytosol] + H+ [cytosol] + Lactose [cytosol] + phosphate [cytosol]. lactose transport via ABC system (import), encoded by EFSG_RS06330 and EFSG_RS11730 and unknown gene.
- H+ [extracellular space] + L-leucine [extracellular space] ⇌ H+ [cytosol] + L-leucine [cytosol]. L-leucine reversible transport via proton symport, encoded by EFSG_RS13180 or EFSG_RS08010.
- ATP [cytosol] + H2O [cytosol] + Maltohexaose [extracellular space] → Maltohexaose [cytosol] + ADP [cytosol] + H+ [cytosol] + phosphate [cytosol]. maltohexaose transport via ABC system, encoded by EFSG_RS10560 or EFSG_RS17125 or EFSG_RS10565 or EFSG_RS14815 or EFSG_RS10555.
- ATP [cytosol] + H2O [cytosol] + maltotriose [extracellular space] → maltotriose [cytosol] + ADP [cytosol] + H+ [cytosol] + phosphate [cytosol]. Maltotriose transport via ABC system (EC 3.6.3), encoded by unknown gene and EFSG_RS10555 and (EFSG_RS14815 or EFSG_RS10565) and (EFSG_RS17125 or EFSG_RS10560).
- ATP [cytosol] + H2O [cytosol] + Maltose [extracellular space] → ADP [cytosol] + H+ [cytosol] + Maltose [cytosol] + phosphate [cytosol]. maltose transport via ABC system (EC 3.6.3.19), encoded by (EFSG_RS18555 and EFSG_RS18545 and EFSG_RS18550) or EFSG_RS15190 or (unknown gene and EFSG_RS11730 and EFSG_RS06330) or (EFSG_RS10555 and (EFSG_RS14815 or EFSG_RS10565) and (EFSG_RS17125 or EFSG_RS10560)).
- Maltose [extracellular space] + Phosphoenolpyruvate [cytosol] → Maltose 6-phosphate [cytosol] + Pyruvate [cytosol]. maltose transport via PEP:Pyr PTS, encoded by (EFSG_RS12545 or EFSG_RS18155 or EFSG_RS19495) and unknown gene and (EFSG_RS19495 or EFSG_RS18155 or EFSG_RS12545) and EFSG_RS16450.
- ATP [cytosol] + H2O [cytosol] + mannotriose (beta-1,4) [extracellular space] → ADP [cytosol] + H+ [cytosol] + mannotriose (beta-1,4) [cytosol] + phosphate [cytosol]. mannotriose transport via ABC transporter, no gene assigned.
- ATP [cytosol] + H2O [cytosol] + D-Mannose [extracellular space] → ADP [cytosol] + H+ [cytosol] + D-Mannose [cytosol] + phosphate [cytosol]. mannose transport via ABC transporter, no gene assigned.
- D-Mannose [extracellular space] + Phosphoenolpyruvate [cytosol] → D-Mannose 6-phosphate [cytosol] + Pyruvate [cytosol]. D-mannose transport via PEP:Pyr PTS, encoded by EFSG_RS10940 or EFSG_RS15865 or EFSG_RS15250 or ((EFSG_RS15235 or EFSG_RS12405 or EFSG_RS15855 or EFSG_RS10955) and unknown gene and (EFSG_RS10950 or EFSG_RS15240 or EFSG_RS17290 or EFSG_RS0105665 or EFSG_RS15855 or EFSG_RS15850 or EFSG_RS12405) and EFSG_RS16450 and (EFSG_RS15860 or EFSG_RS15245 or EFSG_RS10945 or EFSG_RS12405)).
- ATP [cytosol] + H2O [cytosol] + D-Methionine [extracellular space] → D-Methionine [cytosol] + ADP [cytosol] + H+ [cytosol] + phosphate [cytosol]. D-methionine transport via ABC system, encoded by unknown gene and (EFSG_RS06565 or EFSG_RS06885) and (WP_002308336.1 or EFSG_RS06890 or EFSG_RS06570 or WP_002308245.1).
- ATP [cytosol] + H2O [cytosol] + L-Methionine Sulfoxide [extracellular space] → L-Methionine Sulfoxide [cytosol] + ADP [cytosol] + H+ [cytosol] + phosphate [cytosol]. L-methionine S-oxide transport via ABC system, encoded by (WP_002308336.1 or EFSG_RS06890 or EFSG_RS06570 or WP_002308245.1) and unknown gene and (EFSG_RS06885 or EFSG_RS06565).
- ATP [cytosol] + H2O [cytosol] + L-methionine-R-sulfoxide [extracellular space] → L-methionine-R-sulfoxide [cytosol] + ADP [cytosol] + H+ [cytosol] + phosphate [cytosol]. L-methionine R-oxide transport via ABC system, encoded by (EFSG_RS06885 or EFSG_RS06565) and unknown gene and (EFSG_RS06570 or WP_002308245.1 or EFSG_RS06890 or WP_002308336.1).
- ATP [cytosol] + H2O [cytosol] + L-methionine [extracellular space] → ADP [cytosol] + H+ [cytosol] + L-methionine [cytosol] + phosphate [cytosol]. L-methionine transport via ABC system, encoded by 565659.3.1132_23.peg or 565659.3.1133_24.peg or 565659.3.1134_25.peg or 565659.3.2274_23.peg or 565659.3.798_23.peg or 565659.3.799_24.peg or 565659.3.800_25.peg.
- D-Mannitol [extracellular space] + Phosphoenolpyruvate [cytosol] → D-Mannitol 1-phosphate [cytosol] + Pyruvate [cytosol]. mannitol transport via PEP:Pyr PTS, encoded by unknown gene and (EFSG_RS14945 or EFSG_RS17665 or EFSG_RS17860 or EFSG_RS18870 or EFSG_RS14965) and EFSG_RS16450 and (EFSG_RS14935 or EFSG_RS14960) and (EFSG_RS14935 or EFSG_RS14960).
- ATP [cytosol] + H2O [cytosol] + Mn2+ [extracellular space] → Mn2+ [cytosol] + ADP [cytosol] + H+ [cytosol] + phosphate [cytosol]. manganese transport via ABC system (EC 3.6.3.35), encoded by EFSG_RS06185 and EFSG_RS06180 and unknown gene and EFSG_RS06175.
- H+ [extracellular space] + Mn2+ [extracellular space] → H+ [cytosol] + Mn2+ [cytosol]. manganese transport in via proton symport, encoded by EFSG_RS19555 or EFSG_RS07930.
- ATP [cytosol] + H2O [cytosol] + phosphate [extracellular space] → ADP [cytosol] + H+ [cytosol] + 2 phosphate [cytosol]. phosphate transport via ABC system (EC 3.6.3.27), encoded by (EFSG_RS07790 or EFSG_RS08325) and EFSG_RS07795 and EFSG_RS07800 and (EFSG_RS07810 or EFSG_RS07805).
- ATP [cytosol] + H2O [cytosol] + L-proline [extracellular space] → ADP [cytosol] + H+ [cytosol] + phosphate [cytosol] + L-proline [cytosol]. L-proline transport via ABC system, encoded by EFSG_RS11860 or EFSG_RS11865.
- ATP [cytosol] + H2O [cytosol] + Putrescine [extracellular space] → Putrescine [cytosol] + ADP [cytosol] + H+ [cytosol] + phosphate [cytosol]. Putrescine-ABC transport (EC 3.6.3.31), encoded by unknown gene and EFSG_RS07170 and unknown gene and EFSG_RS07165 and EFSG_RS07160 and EFSG_RS07175 and unknown gene.
- ATP [cytosol] + H2O [cytosol] + D-ribose [extracellular space] → ADP [cytosol] + H+ [cytosol] + phosphate [cytosol] + D-ribose [cytosol]. D-ribose transport via ABC system (EC 3.6.3.17), encoded by unknown genes and EFSG_RS18320.
- Phosphoenolpyruvate [cytosol] + Salicin [extracellular space] → Pyruvate [cytosol] + Salicin 6-phosphate [cytosol]. salicin transport via PEP:Pyr PTS, encoded by (EFSG_RS06720 or EFSG_RS07955) and unknown gene and (EFSG_RS06720 or EFSG_RS07955) and (EFSG_RS07955 or EFSG_RS06720) and EFSG_RS16450.
- H+ [extracellular space] + L-serine [extracellular space] ⇌ H+ [cytosol] + L-serine [cytosol]. L-serine reversible transport via proton symport, encoded by EFSG_RS13170.
- H+ [extracellular space] + sulfate [extracellular space] ⇌ sulfate [cytosol] + H+ [cytosol]. sulfate transport in via proton symport, encoded by EFSG_RS15820.
- ATP [cytosol] + H2O [cytosol] + Spermidine [extracellular space] → Spermidine [cytosol] + ADP [cytosol] + H+ [cytosol] + phosphate [cytosol]. spermidine transport via ABC system (EC 3.6.3.31), encoded by unknown gene and EFSG_RS07175 and EFSG_RS07170 and unknown gene and EFSG_RS07160 and EFSG_RS07165 and unknown gene.
- Phosphoenolpyruvate [cytosol] + Sucrose [extracellular space] → Sucrose 6-phosphate [cytosol] + Pyruvate [cytosol]. sucrose transport via PEP:Pyr PTS (EC 2.7.1.69), encoded by EFSG_RS16450 and (EFSG_RS19325 or EFSG_RS06950 or EFSG_RS17615) and (EFSG_RS19325 or EFSG_RS17615 or EFSG_RS06950) and unknown gene.
- ATP [cytosol] + H2O [cytosol] + Thiamin [extracellular space] → Thiamin [cytosol] + ADP [cytosol] + H+ [cytosol] + phosphate [cytosol]. thiamine transport via ABC system, encoded by 565659.3.929_25.peg or 565659.3.930_23.peg or 565659.3.931_24.peg.
- H+ [extracellular space] + L-threonine [extracellular space] ⇌ H+ [cytosol] + L-threonine [cytosol]. L-threonine reversible transport via proton symport, no gene assigned.
- Phosphoenolpyruvate [cytosol] + Trehalose [extracellular space] → Pyruvate [cytosol] + alpha,alpha-Trehalose 6-phosphate [cytosol]. trehalose transport via PEP:Pyr PTS (EC 2.7.1.69), encoded by unknown gene and EFSG_RS13255 and EFSG_RS16450 and EFSG_RS13255.
- H+ [extracellular space] + L-tryptophan [extracellular space] ⇌ L-tryptophan [cytosol] + H+ [cytosol]. L-tryptophan reversible transport via proton symport, no gene assigned.
- H+ [extracellular space] + L-tyrosine [extracellular space] ⇌ H+ [cytosol] + L-tyrosine [cytosol]. L-tyrosine reversible transport via proton symport, encoded by 565659.3.2421.peg.
- H+ [extracellular space] + uracil [extracellular space] → H+ [cytosol] + uracil [cytosol]. uracil transport in via proton symport, encoded by EFSG_RS10990.
- H+ [extracellular space] + L-valine [extracellular space] ⇌ H+ [cytosol] + L-valine [cytosol]. L-valine reversible transport via proton symport, encoded by EFSG_RS08010 or EFSG_RS13180.
- H+ [extracellular space] + Xanthine [extracellular space] → H+ [cytosol] + Xanthine [cytosol]. xanthine transport in via proton symport, encoded by 565659.3.900.peg.
- L-arginine [extracellular space] + Ornithine [cytosol] ⇌ L-arginine [cytosol] + Ornithine [extracellular space]. Y+Lat2 Utilized Transport, encoded by 565659.3.1148.peg or 565659.3.784.peg or 565659.3.991.peg.
- Chloride [extracellular space] ⇌ Chloride [cytosol]. Major Facilitator(MFS) TCDB:2.A.1.14.6, encoded by EFSG_RS08180.
- Adenosylcobalamin [extracellular space] + ATP [cytosol] + H2O [cytosol] → Adenosylcobalamin [cytosol] + ADP [cytosol] + H+ [cytosol] + phosphate [cytosol]. Adenosylcobalamin transport via ABC system, encoded by 1138913.3.952_58.peg.
- Cu2+ [extracellular space] + ATP [cytosol] + H2O [cytosol] → Cu2+ [cytosol] + ADP [cytosol] + H+ [cytosol] + phosphate [cytosol]. Copper transport via ABC system (EC 3.6.3.4), encoded by EFSG_RS08290 or EFSG_RS11460 or EFSG_RS16590 or EFSG_RS08285 or WP_025476893.1 or EFSG_RS08260.
- ATP [cytosol] + Cu2+ [cytosol] + H2O [cytosol] → ADP [cytosol] + Cu2+ [extracellular space] + H+ [cytosol] + phosphate [cytosol]. Copper export via ATPase (EC 3.6.3, 3.6.3.4), encoded by EFSG_RS11460 or EFSG_RS08290 or EFSG_RS16590 or EFSG_RS08285 or WP_025476893.1 or EFSG_RS08260.
- ATP [cytosol] + H2O [cytosol] + magnesium [extracellular space] → magnesium [cytosol] + ADP [cytosol] + H+ [cytosol] + phosphate [cytosol]. magnesium transport via ABC system (EC 3.6.3.2), no gene assigned.
- magnesium [cytosol] ⇌ magnesium [extracellular space]. magnesium transport in/out via permease (no H+), encoded by WP_002310921.1 or WP_002310271.1 or WP_002309985.1 or WP_002309720.1 or EFSG_RS15935 or EFSG_RS19240.
- Zinc [cytosol] + H+ [extracellular space] + potassium [extracellular space] ⇌ H+ [cytosol] + potassium [cytosol] + Zinc [extracellular space]. Zinc transport out via antiport, encoded by EFSG_RS16315.
- ATP [cytosol] + H2O [cytosol] + Zinc [extracellular space] → ADP [cytosol] + H+ [cytosol] + phosphate [cytosol] + Zinc [cytosol]. zinc transport via ABC system (EC 3.6.3.5), encoded by EFSG_RS16880 and EFSG_RS16890 and EFSG_RS16885.

Subsystem: Transport